SRR9275272.asm1 (Gibbons-Lab/2021_microbiome_course_data): Pyruvate metabolism
Organism: an organism or community that the file does not name
16 reactions and 20 genes.
The model file names no subsystems; reactions are grouped by the subsystem or pathway that their identifiers have in BiGG, VMH, KEGG or MetaCyc, so a group may be only a fragment of its pathway.

1. AADb
   Acetate + ATP <=> Acetyl-adenylate + Diphosphate  (cytosol)
   Genes: k141_80_11

2. AADa
   Acetyl-adenylate + CoA <=> Acetyl-CoA + AMP  (cytosol)
   Genes: k141_80_11

3. Acetaldehyde dehydrogenase (acetylating), EC 1.2.1.10
   Acetaldehyde + CoA + NAD+ <=> Acetyl-CoA + H+ + NADH  (cytosol)
   Genes: k141_61_306 or k141_80_24
   Rhea 23288, 23289; KEGG R00228; MetaNetX MNXR95210

4. Phosphotransacetylase, EC 2.3.1.8
   Acetyl-CoA + Phosphate <=> Acetyl phosphate + CoA  (cytosol)
   Genes: k141_20_41 or k141_54_158
   Rhea 19521, 19522; KEGG R00230; MetaNetX MNXR103319

5. Acetate kinase, EC 2.7.2.1, 2.7.2.15
   Acetate + ATP <=> Acetyl phosphate + ADP  (cytosol)
   Genes: k141_20_40 or k141_46_148
   Rhea 11352, 11353; KEGG R00315; MetaNetX MNXR95269

6. Succinyl-CoA:acetate CoA transferase, EC 2.8.3.18
   Acetate + Succinyl-CoA <=> Acetyl-CoA + Succinate  (cytosol)
   Genes: k141_70_39
   Rhea 35711, 35712; KEGG R10343; MetaNetX MNXR104636

7. Acetyl-CoA synthetase, EC 6.2.1.1
   Acetate + ATP + CoA => Acetyl-CoA + AMP + Diphosphate  (cytosol)
   Genes: k141_80_11
   Rhea 23176, 23177; KEGG R00235; MetaNetX MNXR95413

8. Aldose reductase (acetol)
   Acetol cytosol + H+ + NADPH => (S)-Propane-1,2-diol + NADP+  (cytosol)
   Genes: k141_46_251
   MetaNetX MNXR95789

9. D-lactate dehydrogenase, EC 1.1.1.28
   D-Lactate + NAD+ <=> H+ + NADH + Pyruvate  (cytosol)
   Genes: k141_75_182
   Rhea 16369, 16370; KEGG R00704; MetaNetX MNXR101037

10. Pyruvate formate lyase, EC 2.3.1.54
   CoA + Pyruvate => Acetyl-CoA + Formate  (cytosol)
   Genes: k141_24_20 or k141_24_21 or (k141_24_20 and k141_24_21)
   Rhea 11844, 11845; KEGG R00212; MetaNetX MNXR102514

11. Pyruvate flavodoxin oxidoreductase, EC 1.2.7.-, 1.2.7.1
   CoA + Flavodoxin (oxidized) - obsolete + H+ + Pyruvate => Acetyl-CoA + CO2 + Flavodoxin (reduced) - obsolete  (cytosol)
   Genes: k141_61_49
   KEGG R10866; MetaNetX MNXR102515

12. Sodium transport out via ABC system, EC 3.6.3.15, 3.6.3.7
   ATP [cytosol] + H2O [cytosol] + Sodium [cytosol] => ADP [cytosol] + H+ [cytosol] + Sodium [extracellular space] + Phosphate [cytosol]
   Genes: k141_24_29 or (k141_46_4 and k141_46_5)
   Rhea 14633, 14634; MetaNetX MNXR101802

13. Oxaloacetate decarboxylase, EC 1.1.1.38, 1.1.1.40, 4.1.1.3
   H+ + Oxaloacetate => CO2 + Pyruvate  (cytosol)
   Genes: k141_54_158 or k141_61_290 or (k141_61_290 and k141_61_291)
   Rhea 15641, 15642; KEGG R00217; MetaNetX MNXR102097

14. Oxaloacetate decarboxylase sodium pump
   H+ [cytosol] + 2 Sodium [cytosol] + Oxaloacetate [cytosol] => CO2 [cytosol] + 2 Sodium [periplasm] + Pyruvate [cytosol]
   Genes: k141_25_61 and k141_61_290
   MetaNetX MNXR102098

15. Alcohol dehydrogenase  reverse rxn  acetaldehyde   ethanol, EC 1.1.1.1, 1.1.1.71
   Acetaldehyde + H+ + NADH <=> Ethanol + NAD+  (cytosol)
   Genes: k141_54_279 or k141_80_24
   Rhea 25290, 25291; KEGG R00754; MetaNetX MNXR95725

16. Alcohol dehydrogenase (ethanol), EC 1.1.1.1, 1.1.1.71
   Ethanol + NAD+ <=> Acetaldehyde + H+ + NADH  (cytosol)
   Genes: k141_54_279 or k141_80_24
   Rhea 25290, 25291; KEGG R00754; MetaNetX MNXR95725